Pathway: Metabolic pathways - Nonlabens sp. MB-3u-79 (part 4 of 6)
KEGG pathway nob01100
Organism: Nonlabens sp. MB-3u-79 (Prokaryotes > Bacteria > Bacteroidota > Nonlabens)
Genes are placed on KEGG's reference pathway by orthology. The organism may not use every step.

Serine biosynthesis, glycerate-3P => serine (module M00020, partly present):
2) 3-Phosphonooxypyruvate <=> O-Phospho-L-serine. O-Phospho-L-serine + 2-Oxoglutarate <=> 3-Phosphonooxypyruvate + L-Glutamate (R04173, EC 2.6.1.52). Catalysed by phosphoserine aminotransferase: CW736_10995.
3) O-Phospho-L-serine <=> L-Serine. Reaction R00582. No gene is listed for this step.

Polyamine biosynthesis, arginine => agmatine => putrescine => spermidine (module M00133, partly present):
1) L-Arginine <=> Agmatine. L-Arginine <=> Agmatine + CO2 (R00566, EC 4.1.1.19). Catalysed by arginine decarboxylase: CW736_02420.
2) Agmatine <=> Putrescine. Agmatine + H2O <=> Putrescine + Urea (R01157, EC 3.5.3.11). Catalysed by agmatinase: speB (CW736_02425).
3) New starting compound: S-Adenosyl-L-methionine <=> S-Adenosylmethioninamine. Reaction R00178. No gene is listed for this step.
4) S-Adenosylmethioninamine + Putrescine <=> Spermidine. Reaction R01920. No gene is listed for this step.

Propanoyl-CoA metabolism, propanoyl-CoA => succinyl-CoA (module M00741, partly present):
1) Propanoyl-CoA <=> (S)-Methylmalonyl-CoA. Reaction R01859. No gene is listed for this step.
2) (S)-Methylmalonyl-CoA <=> (R)-Methylmalonyl-CoA. (R)-Methylmalonyl-CoA <=> (S)-Methylmalonyl-CoA (R02765, EC 5.1.99.1). Catalysed by methylmalonyl-CoA/ethylmalonyl-CoA epimerase: mce (CW736_04145).
3) (R)-Methylmalonyl-CoA <=> Succinyl-CoA (R00833, EC 5.4.99.2). Catalysed by methylmalonyl-CoA mutase: CW736_10955, CW736_10960.

Guanine ribonucleotide degradation, GMP => Urate (module M00959, partly present):
1) GMP <=> Guanosine. GMP + H2O <=> Guanosine + Orthophosphate (R01227, EC 3.1.3.5). Catalysed by 5'-nucleotidase: CW736_13910; 5'/3'-nucleotidase: CW736_01960.
2) Guanosine <=> Guanine. Guanosine + Orthophosphate <=> Guanine + alpha-D-Ribose 1-phosphate (R02147, EC 2.4.2.1). Catalysed by purine-nucleoside phosphorylase: CW736_02575; purine-nucleoside phosphorylase: deoD (CW736_13175).
3) Guanine <=> Xanthine. Reaction R01676. No gene is listed for this step.
4) Xanthine <=> Urate. Reaction R02103 or R02107. No gene is listed for this step.

Lutein biosynthesis, plants, lycopene => lutein (module M01040, partly present):
1) Lycopene <=> delta-Carotene. Reaction R06963. No gene is listed for this step.
2) delta-Carotene <=> alpha-Carotene (R06962, EC 5.5.1.19). Catalysed by lycopene beta-cyclase: CW736_08180.
3) alpha-Carotene <=> Zeinoxanthin. alpha-Carotene + 2 Reduced ferredoxin + H+ + Oxygen <=> Zeinoxanthin + 2 Oxidized ferredoxin + H2O (R07530, EC 1.14.15.24). Catalysed by beta-carotene 3-hydroxylase: CW736_08195.
4) Zeinoxanthin <=> Lutein. Reaction R07531. No gene is listed for this step.

Further reactions:
(S)-3-Hydroxyhexadecanoyl-CoA <=> 3-Oxopalmitoyl-CoA. (S)-3-Hydroxyhexadecanoyl-CoA + NAD+ <=> 3-Oxopalmitoyl-CoA + NADH + H+ (R04737, EC 1.1.1.35). Catalysed by 3-hydroxyacyl-CoA dehydrogenase: CW736_09755.
3-Oxopalmitoyl-CoA <=> Tetradecanoyl-CoA + Acetyl-CoA. Tetradecanoyl-CoA + Acetyl-CoA <=> CoA + 3-Oxopalmitoyl-CoA (R03991, EC 2.3.1.16). Catalysed by acetyl-CoA acyltransferase: CW736_09745.
(S)-3-Hydroxytetradecanoyl-CoA <=> 3-Oxotetradecanoyl-CoA. (S)-3-Hydroxytetradecanoyl-CoA + NAD+ <=> 3-Oxotetradecanoyl-CoA + NADH (R04739, EC 1.1.1.35). Catalysed by 3-hydroxyacyl-CoA dehydrogenase: CW736_09755.
3-Oxotetradecanoyl-CoA <=> Lauroyl-CoA + Acetyl-CoA. Lauroyl-CoA + Acetyl-CoA <=> CoA + 3-Oxotetradecanoyl-CoA (R03858, EC 2.3.1.16). Catalysed by acetyl-CoA acyltransferase: CW736_09745.
(S)-3-Hydroxydodecanoyl-CoA <=> 3-Oxododecanoyl-CoA. (S)-3-Hydroxydodecanoyl-CoA + NAD+ <=> 3-Oxododecanoyl-CoA + NADH + H+ (R04741, EC 1.1.1.35). Catalysed by 3-hydroxyacyl-CoA dehydrogenase: CW736_09755.
3-Oxododecanoyl-CoA <=> Decanoyl-CoA + Acetyl-CoA. Decanoyl-CoA + Acetyl-CoA <=> CoA + 3-Oxododecanoyl-CoA (R04742, EC 2.3.1.16). Catalysed by acetyl-CoA acyltransferase: CW736_09745.
(S)-Hydroxydecanoyl-CoA <=> 3-Oxodecanoyl-CoA. (S)-Hydroxydecanoyl-CoA + NAD+ <=> 3-Oxodecanoyl-CoA + NADH + H+ (R04743, EC 1.1.1.35). Catalysed by 3-hydroxyacyl-CoA dehydrogenase: CW736_09755.
3-Oxodecanoyl-CoA <=> Octanoyl-CoA + Acetyl-CoA. Octanoyl-CoA + Acetyl-CoA <=> CoA + 3-Oxodecanoyl-CoA (R03778, EC 2.3.1.16). Catalysed by acetyl-CoA acyltransferase: CW736_09745.
(S)-3-Hydroxyoctanoyl-CoA <=> 3-Oxooctanoyl-CoA. (S)-3-Hydroxyoctanoyl-CoA + NAD+ <=> 3-Oxooctanoyl-CoA + NADH + H+ (R04745, EC 1.1.1.35). Catalysed by 3-hydroxyacyl-CoA dehydrogenase: CW736_09755.
3-Oxooctanoyl-CoA <=> Hexanoyl-CoA + Acetyl-CoA. Hexanoyl-CoA + Acetyl-CoA <=> CoA + 3-Oxooctanoyl-CoA (R04747, EC 2.3.1.16). Catalysed by acetyl-CoA acyltransferase: CW736_09745.
(S)-Hydroxyhexanoyl-CoA <=> 3-Oxohexanoyl-CoA. (S)-Hydroxyhexanoyl-CoA + NAD+ <=> 3-Oxohexanoyl-CoA + NADH + H+ (R04748, EC 1.1.1.35). Catalysed by 3-hydroxyacyl-CoA dehydrogenase: CW736_09755.
3-Oxohexanoyl-CoA <=> Butanoyl-CoA + Acetyl-CoA. Acetyl-CoA + Butanoyl-CoA <=> CoA + 3-Oxohexanoyl-CoA (R01177, EC 2.3.1.16, 2.3.1.9). Catalysed by acetyl-CoA C-acetyltransferase: CW736_09565; acetyl-CoA acyltransferase: CW736_09745.
Crotonoyl-CoA <=> (S)-3-Hydroxybutanoyl-CoA. (S)-3-Hydroxybutanoyl-CoA <=> Crotonoyl-CoA + H2O (R03026, EC 4.2.1.150). Catalysed by short-chain-enoyl-CoA hydratase: CW736_03355.
(S)-3-Hydroxybutanoyl-CoA <=> Acetoacetyl-CoA. (S)-3-Hydroxybutanoyl-CoA + NAD+ <=> Acetoacetyl-CoA + NADH + H+ (R01975, EC 1.1.1.35). Catalysed by 3-hydroxyacyl-CoA dehydrogenase: CW736_09755.
3-Oxopropanoate <=> 3-Hydroxypropanoate. 3-Hydroxypropanoate + NADP+ <=> 3-Oxopropanoate + NADPH + H+ (R09289, EC 1.1.1.-). Catalysed by 3-hydroxy acid dehydrogenase / malonic semialdehyde reductase: CW736_05270.
7,9,12-Octaketide intermediate 3 <=> Octaketide bicyclic intermediate. 7,9,12-Octaketide intermediate 3 <=> Octaketide bicyclic intermediate + H2O (R09305, EC 4.-.-.-). Catalysed by cyclase: CW736_00070.
2-Hydroxymuconate semialdehyde <=> 2-Hydroxymuconate. 2-Hydroxymuconate semialdehyde + NAD+ + H2O <=> 2-Hydroxymuconate + NADH + H+ (R02762, EC 1.2.1.85). Catalysed by aminomuconate-semialdehyde/2-hydroxymuconate-6-semialdehyde dehydrogenase: CW736_01885.
2-Hydroxy-5-methyl-cis,cis-muconic semialdehyde <=> 2-Hydroxy-5-methyl-cis,cis-muconate. 2-Hydroxy-5-methyl-cis,cis-muconic semialdehyde + NAD+ + H2O <=> 2-Hydroxy-5-methyl-cis,cis-muconate + NADH + H+ (R05353, EC 1.2.1.85). Catalysed by aminomuconate-semialdehyde/2-hydroxymuconate-6-semialdehyde dehydrogenase: CW736_01885.
3-Oxo-OPC8-CoA <=> OPC6-CoA. OPC6-CoA + Acetyl-CoA <=> CoA + 3-Oxo-OPC8-CoA (R07891, EC 2.3.1.16). Catalysed by acetyl-CoA acyltransferase: CW736_09745.
3-Oxo-OPC6-CoA <=> OPC4-CoA. OPC4-CoA + Acetyl-CoA <=> CoA + 3-Oxo-OPC6-CoA (R07895, EC 2.3.1.16). Catalysed by acetyl-CoA acyltransferase: CW736_09745.
3-Oxo-OPC4-CoA <=> (+)-7-Isojasmonic acid CoA. (+)-7-Isojasmonic acid CoA + Acetyl-CoA <=> CoA + 3-Oxo-OPC4-CoA (R07899, EC 2.3.1.16). Catalysed by acetyl-CoA acyltransferase: CW736_09745.
Dolichyl phosphate <=> Dolichyl beta-D-glucosyl phosphate. UDP-glucose + Dolichyl phosphate <=> UDP + Dolichyl beta-D-glucosyl phosphate (R01005, EC 2.4.1.117). Catalysed by dolichyl-phosphate beta-glucosyltransferase: CW736_00260.
(2S)-Ethylmalonyl-CoA <=> (2R)-Ethylmalonyl-CoA (R09979, EC 5.1.99.1). Catalysed by methylmalonyl-CoA/ethylmalonyl-CoA epimerase: mce.
2-Oxoglutarate <=> L-Glutamate. L-Glutamate + NADP+ + H2O <=> 2-Oxoglutarate + Ammonia + NADPH + H+ (R00248, EC 1.4.1.4). Catalysed by glutamate dehydrogenase (NADP+): CW736_02850.
D-Erythrose 4-phosphate + Glycerone phosphate <=> Sedoheptulose 1,7-bisphosphate. Sedoheptulose 1,7-bisphosphate <=> Glycerone phosphate + D-Erythrose 4-phosphate (R01829, EC 4.1.2.13). Catalysed by fructose-bisphosphate aldolase, class II: CW736_06385.
(S)-3-Methyl-2-oxopentanoic acid <=> L-Isoleucine. L-Isoleucine + 2-Oxoglutarate <=> (S)-3-Methyl-2-oxopentanoic acid + L-Glutamate (R02199, EC 2.6.1.42). Catalysed by branched-chain amino acid aminotransferase: CW736_09995, CW736_10445.
5-Oxopentanoate <=> Glutarate. 5-Oxopentanoate + NAD+ + H2O <=> Glutarate + NADH + H+ (R02401, EC 1.2.1.20). Catalysed by succinate-semialdehyde dehydrogenase / glutarate-semialdehyde dehydrogenase: CW736_12605.
Glutaryl-CoA <=> Crotonoyl-CoA. Glutaryl-CoA + Electron-transferring flavoprotein <=> Crotonoyl-CoA + Reduced electron-transferring flavoprotein + CO2 (R02488, EC 1.3.8.6). Catalysed by glutaryl-CoA dehydrogenase: CW736_02710.
L-2-Aminoadipate 6-semialdehyde <=> L-2-Aminoadipate (R13037). Catalysed by L-aminoadipate-semialdehyde dehydrogenase: CW736_05325.
alpha-D-Glucose 6-phosphate <=> beta-D-Glucose 6-phosphate (R02739, EC 5.3.1.9). Catalysed by glucose-6-phosphate isomerase: CW736_02790.
Uridine <=> alpha-D-Ribose 1-phosphate. Uridine + Orthophosphate <=> Uracil + alpha-D-Ribose 1-phosphate (R01876, EC 2.4.2.3). Catalysed by uridine phosphorylase: CW736_11080.
4-Amino-5-hydroxymethyl-2-methylpyrimidine diphosphate + 2-(2-Carboxy-4-methylthiazol-5-yl)ethyl phosphate <=> Thiamin monophosphate. 4-Amino-5-hydroxymethyl-2-methylpyrimidine diphosphate + 2-(2-Carboxy-4-methylthiazol-5-yl)ethyl phosphate <=> Thiamin monophosphate + Diphosphate + CO2 (R10712, EC 2.5.1.3). Catalysed by thiamine-phosphate pyrophosphorylase: CW736_10775.
Thiamin monophosphate <=> Thiamin diphosphate. ATP + Thiamin monophosphate <=> ADP + Thiamin diphosphate (R00617, EC 2.7.4.16). Catalysed by thiamine-monophosphate kinase: thiL (CW736_04760).
2-Methoxy-6-all-trans-polyprenyl-1,4-benzoquinol <=> 5-Methoxy-2-methyl-3-(all-trans-polyprenyl)benzene-1,4-diol. S-Adenosyl-L-methionine + 2-Methoxy-6-all-trans-polyprenyl-1,4-benzoquinol <=> S-Adenosyl-L-homocysteine + 5-Methoxy-2-methyl-3-(all-trans-polyprenyl)benzene-1,4-diol (R09737, EC 2.1.1.201). Catalysed by demethylmenaquinone methyltransferase / 2-methoxy-6-polyprenyl-1,4-benzoquinol methylase: CW736_06405.
UDP-glucose <=> UDP-glucuronate. UDP-glucose + H2O + 2 NAD+ <=> UDP-glucuronate + 2 NADH + 2 H+ (R00286, EC 1.1.1.22). Catalysed by UDPglucose 6-dehydrogenase: CW736_09170.
D-Glucuronate <=> L-Gulonate. L-Gulonate + NADP+ <=> D-Glucuronate + NADPH + H+ (R01481, EC 1.1.1.2). Catalysed by alcohol dehydrogenase (NADP+): CW736_01080.
Cob(II)yrinate a,c diamide <=> Adenosyl cobyrinate a,c diamide. 2 ATP + 2 Cob(II)yrinate a,c diamide + [Reduced NADPH---hemoprotein reductase] <=> 2 Triphosphate + 2 Adenosyl cobyrinate a,c diamide + [Oxidized NADPH---hemoprotein reductase] (R12184, EC 2.5.1.17). Catalysed by cob(I)alamin adenosyltransferase: CW736_08865.
2-Hydroxy-6-ketononatrienedioate <=> 2-Hydroxy-2,4-pentadienoate. 2-Hydroxy-6-ketononatrienedioate + H2O <=> 2-Hydroxy-2,4-pentadienoate + Fumarate (R06789, EC 3.7.1.14). Catalysed by 2-hydroxy-6-oxonona-2,4-dienedioate hydrolase: CW736_06825.
Coproporphyrin III <=> Fe-coproporphyrin III. Fe-coproporphyrin III + 2 H+ <=> Coproporphyrin III + Fe2+ (R11329, EC 4.99.1.9). Catalysed by protoporphyrin/coproporphyrin ferrochelatase: CW736_05460.
Glycine <=> Iminoglycine. Glycine + Oxygen <=> Iminoglycine + Hydrogen peroxide (R07463, EC 1.4.3.19). Catalysed by glycine oxidase: CW736_06760.
(Z)-But-2-ene-1,2,3-tricarboxylate <=> (2S,3R)-3-Hydroxybutane-1,2,3-tricarboxylate. (2S,3R)-3-Hydroxybutane-1,2,3-tricarboxylate <=> (Z)-But-2-ene-1,2,3-tricarboxylate + H2O (R04425, EC 4.2.1.99). Catalysed by aconitate hydratase A / 2-methylisocitrate dehydratase: CW736_08165.
L-Leucine <=> 4-Methyl-2-oxopentanoate. L-Leucine + 2-Oxoglutarate <=> 4-Methyl-2-oxopentanoate + L-Glutamate (R01090, EC 2.6.1.42). Catalysed by branched-chain amino acid aminotransferase: CW736_09995, CW736_10445.
4-Methyl-2-oxopentanoate + Thiamin diphosphate <=> 3-Methyl-1-hydroxybutyl-ThPP + CO2 (R07601, EC 1.2.4.4). Catalysed by 2-oxoisovalerate dehydrogenase E1 component: CW736_00890, CW736_10900.
3-Methyl-1-hydroxybutyl-ThPP + Enzyme N6-(lipoyl)lysine <=> [Dihydrolipoyllysine-residue (2-methylpropanoyl)transferase] S-(3-methylbutanoyl)dihydrolipoyllysine + Thiamin diphosphate (R07602, EC 1.2.4.4). Catalysed by 2-oxoisovalerate dehydrogenase E1 component: CW736_00890, CW736_10900.
3-Methylcrotonyl-CoA <=> 3-Methylglutaconyl-CoA. ATP + 3-Methylcrotonyl-CoA + HCO3- <=> ADP + Orthophosphate + 3-Methylglutaconyl-CoA (R04138, EC 6.4.1.4). Catalysed by 3-methylcrotonyl-CoA carboxylase beta subunit: CW736_13580.
(S)-3-Hydroxy-3-methylglutaryl-CoA <=> Acetoacetate. (S)-3-Hydroxy-3-methylglutaryl-CoA <=> Acetyl-CoA + Acetoacetate (R01360, EC 4.1.3.4). Catalysed by hydroxymethylglutaryl-CoA lyase: CW736_01020.
D-Glyceraldehyde 3-phosphate + Pyruvate <=> 1-Deoxy-D-xylulose 5-phosphate. Pyruvate + D-Glyceraldehyde 3-phosphate <=> 1-Deoxy-D-xylulose 5-phosphate + CO2 (R05636, EC 2.2.1.7). Catalysed by 1-deoxy-D-xylulose-5-phosphate synthase: CW736_05680.
Oxaloacetate <=> L-Aspartate. L-Aspartate + 2-Oxoglutarate <=> Oxaloacetate + L-Glutamate (R00355, EC 2.6.1.1). Catalysed by aspartate aminotransferase: CW736_06420, CW736_07170.
Coenzyme M 7-mercaptoheptanoylthreonine-phosphate heterodisulfide <=> Coenzyme B + Coenzyme M. Coenzyme M 7-mercaptoheptanoylthreonine-phosphate heterodisulfide + Dihydromethanophenazine <=> Coenzyme B + Coenzyme M + Methanophenazine (R04540, EC 1.8.98.1). Catalysed by heterodisulfide reductase subunit D: CW736_12440.
N-Acetyl-L-glutamate 5-semialdehyde <=> N-Acetylornithine. N-Acetylornithine + 2-Oxoglutarate <=> N-Acetyl-L-glutamate 5-semialdehyde + L-Glutamate (R02283, EC 2.6.1.11). Catalysed by acetylornithine/N-succinyldiaminopimelate aminotransferase: CW736_09325.
Anthraniloyl-CoA <=> 2-Methylquinolin-4-ol. Anthraniloyl-CoA + 2 Malonyl-CoA <=> 2-Methylquinolin-4-ol + 3 CO2 + 3 CoA (R12049, EC 2.3.1.-). Catalysed by acyl carrier protein: CW736_04915, CW736_10855.
Indoleglycerol phosphate <=> Indole. Indoleglycerol phosphate <=> Indole + D-Glyceraldehyde 3-phosphate (R02340, EC 4.2.1.20). Catalysed by tryptophan synthase alpha chain: CW736_07065; tryptophan synthase beta chain: trpB.
Acetate <=> Acetyl-CoA. ATP + Acetate + CoA <=> AMP + Diphosphate + Acetyl-CoA (R00235, EC 6.2.1.1). Catalysed by acetyl-CoA synthetase: acs (CW736_01565).
2-Oxo-3-hydroxy-4-phosphobutanoate <=> O-Phospho-4-hydroxy-L-threonine. O-Phospho-4-hydroxy-L-threonine + 2-Oxoglutarate <=> 2-Oxo-3-hydroxy-4-phosphobutanoate + L-Glutamate (R05085, EC 2.6.1.52). Catalysed by phosphoserine aminotransferase: CW736_10995.
3-Amino-2-oxopropyl phosphate <=> Pyridoxine phosphate. 3-Amino-2-oxopropyl phosphate + 1-Deoxy-D-xylulose 5-phosphate <=> Pyridoxine phosphate + Orthophosphate + 2 H2O (R05838, EC 2.6.99.2). Catalysed by pyridoxine 5-phosphate synthase: CW736_03580.
Pyridoxine phosphate <=> Pyridoxal phosphate. Pyridoxine phosphate + Oxygen <=> Hydrogen peroxide + Pyridoxal phosphate (R00278, EC 1.4.3.5). Catalysed by pyridoxamine 5'-phosphate oxidase: pdxH (CW736_09585), CW736_13970.
D-Glyceraldehyde 3-phosphate <=> 3-Phospho-D-glycerate. D-Glyceraldehyde 3-phosphate + NADP+ + H2O <=> 3-Phospho-D-glycerate + NADPH + H+ (R01058, EC 1.2.1.9). Catalysed by glyceraldehyde-3-phosphate dehydrogenase (NADP+): CW736_12200.
IMP <=> Inosine. IMP + H2O <=> Inosine + Orthophosphate (R01126, EC 3.1.3.5). Catalysed by 5'-nucleotidase: CW736_13910; 5'/3'-nucleotidase: CW736_01960.
AMP <=> Adenosine. AMP + H2O <=> Adenosine + Orthophosphate (R00183, EC 3.1.3.5). Catalysed by 5'-nucleotidase: CW736_13910; 5'/3'-nucleotidase: CW736_01960.
Inosine <=> Hypoxanthine. Inosine + Orthophosphate <=> Hypoxanthine + alpha-D-Ribose 1-phosphate (R01863, EC 2.4.2.1). Catalysed by purine-nucleoside phosphorylase: CW736_02575; purine-nucleoside phosphorylase: deoD.
Thiamin monophosphate <=> Thiamine. Thiamin monophosphate + H2O <=> Thiamine + Orthophosphate (R02135, EC 3.1.3.100). Catalysed by ribosome biogenesis GTPase / thiamine phosphate phosphatase: rsgA (CW736_02535).
L-Tryptophan <=> Tryptamine. L-Tryptophan <=> Tryptamine + CO2 (R00685, EC 4.1.1.105, 4.1.1.28). Catalysed by aromatic-L-amino-acid/L-tryptophan decarboxylase: CW736_12255.
2-trans,6-trans-Farnesal <=> Farnesoic acid. 2-trans,6-trans-Farnesal + NAD+ + H2O <=> Farnesoic acid + NADH + H+ (R08146, EC 1.2.1.3). Catalysed by aldehyde dehydrogenase (NAD+): CW736_10690.
(Gal)1 (GlcNAc)2 (S)1 <=> (Gal)1 (GlcNAc)1 (S)1. G13074 + H2O <=> G01391 + N-Acetyl-D-glucosamine (R07809, EC 3.2.1.52). Catalysed by hexosaminidase: CW736_13925.
(Gal)1 (GlcNAc)2 (S)2 <=> (Gal)1 (GlcNAc)1 (S)1. G13073 + H2O <=> G01391 + N-Acetyl-D-glucosamine 6-sulfate (R07810, EC 3.2.1.52). Catalysed by hexosaminidase: CW736_13925.
7,8-Dihydroneopterin 3'-triphosphate <=> 6-Pyruvoyltetrahydropterin. 7,8-Dihydroneopterin 3'-triphosphate <=> 6-Pyruvoyltetrahydropterin + Triphosphate (R04286, EC 4.2.3.12). Catalysed by 6-pyruvoyltetrahydropterin/6-carboxytetrahydropterin synthase: CW736_01685, CW736_04815.
L-Serine <=> O-Acetyl-L-serine. L-Serine + Acetyl-CoA <=> O-Acetyl-L-serine + CoA (R00586, EC 2.3.1.30). Catalysed by serine O-acetyltransferase: CW736_00480, CW736_09265.
N-Acetyl-D-mannosamine 6-phosphate <=> N-Acetylneuraminate 9-phosphate. N-Acetylneuraminate 9-phosphate + Orthophosphate <=> N-Acetyl-D-mannosamine 6-phosphate + Phosphoenolpyruvate + H2O (R04435, EC 2.5.1.56, 2.5.1.57). Catalysed by sialic acid synthase: CW736_00515.
L-Tyrosine <=> Tyramine. L-Tyrosine <=> Tyramine + CO2 (R00736, EC 4.1.1.28). Catalysed by aromatic-L-amino-acid/L-tryptophan decarboxylase: CW736_12255.
Ammonia <=> L-Glutamine. ATP + L-Glutamate + Ammonia <=> ADP + Orthophosphate + L-Glutamine (R00253, EC 6.3.1.2). Catalysed by glutamine synthetase: CW736_00205.
(2R)-3-Sulfolactate <=> 3-Sulfopyruvate. (2R)-3-Sulfolactate + NAD+ <=> 3-Sulfopyruvate + NADH + H+ (R07136, EC 1.1.1.37). Catalysed by malate dehydrogenase: mdh.
L-Serine <=> Pyruvate. L-Serine <=> Pyruvate + Ammonia (R00220, EC 4.3.1.17). Catalysed by L-serine dehydratase: CW736_10155.
3-Aminopropanal <=> beta-Alanine. 3-Aminopropanal + NAD+ + H2O <=> beta-Alanine + NADH + H+ (R00904, EC 1.2.1.3). Catalysed by aldehyde dehydrogenase (NAD+): CW736_10690.
8-Amino-7-(carboxyamino)nonanoate <=> Dethiobiotin. 8-Amino-7-(carboxyamino)nonanoate + ATP <=> Dethiobiotin + ADP + Orthophosphate (R12934, EC 6.3.3.3). Catalysed by dethiobiotin synthetase: bioD.
L-Histidine <=> Hercynine. L-Histidine + 3 S-Adenosyl-L-methionine + H+ <=> Hercynine + 3 S-Adenosyl-L-homocysteine (R01169, EC 2.1.1.44). Catalysed by L-histidine Nalpha-methyltransferase: CW736_06240.
UDP-2-acetamido-2-deoxy-alpha-D-ribo-hex-3-uluronate <=> UDP-2-acetamido-3-amino-2,3-dideoxy-alpha-D-glucuronate. UDP-2-acetamido-2-deoxy-alpha-D-ribo-hex-3-uluronate + L-Glutamate <=> UDP-2-acetamido-3-amino-2,3-dideoxy-alpha-D-glucuronate + 2-Oxoglutarate (R10141, EC 2.6.1.98). Catalysed by UDP-2-acetamido-2-deoxy-ribo-hexuluronate aminotransferase: CW736_05390.
N4-Acetylaminobutanal <=> 4-Acetamidobutanoate. N4-Acetylaminobutanal + NAD+ + H2O <=> 4-Acetamidobutanoate + NADH + H+ (R05050, EC 1.2.1.3). Catalysed by aldehyde dehydrogenase (NAD+): CW736_10690.
5-Hydroxy-L-tryptophan <=> Serotonin. 5-Hydroxy-L-tryptophan <=> Serotonin + CO2 (R02701, EC 4.1.1.28). Catalysed by aromatic-L-amino-acid/L-tryptophan decarboxylase: CW736_12255.
3,4-Dihydroxy-L-phenylalanine <=> Dopamine. 3,4-Dihydroxy-L-phenylalanine <=> Dopamine + CO2 (R02080, EC 4.1.1.28). Catalysed by aromatic-L-amino-acid/L-tryptophan decarboxylase: CW736_12255.
(S)-Malate <=> Pyruvate + CO2. (S)-Malate + NADP+ <=> Pyruvate + CO2 + NADPH + H+ (R00216, EC 1.1.1.40). Catalysed by malate dehydrogenase (oxaloacetate-decarboxylating)(NADP+): CW736_02990.
Sulfate <=> Adenylyl sulfate. ATP + Sulfate <=> Diphosphate + Adenylyl sulfate (R00529, EC 2.7.7.4). Catalysed by sulfate adenylyltransferase subunit 1: CW736_00650; sulfate adenylyltransferase subunit 2: CW736_00655.
Adenylyl sulfate <=> 3'-Phosphoadenylyl sulfate. ATP + Adenylyl sulfate <=> ADP + 3'-Phosphoadenylyl sulfate (R00509, EC 2.7.1.25). Catalysed by adenylylsulfate kinase: cysC (CW736_00660).
UDP-alpha-D-galactose <=> UDP-glucose. UDP-glucose <=> UDP-alpha-D-galactose (R00291, EC 5.1.3.2). Catalysed by UDP-glucose 4-epimerase: galE (CW736_06595).
1-Acyl-sn-glycerol 3-phosphate <=> Phosphatidate. Phosphatidate + CoA <=> 1-Acyl-sn-glycerol 3-phosphate + Acyl-CoA (R02241, EC 2.3.1.51). Catalysed by 1-acyl-sn-glycerol-3-phosphate acyltransferase: CW736_03505, CW736_04095.
2,5-Dioxopentanoate <=> 2-Oxoglutarate. 2,5-Dioxopentanoate + NADP+ + H2O <=> 2-Oxoglutarate + NADPH + H+ (R00264, EC 1.2.1.3). Catalysed by aldehyde dehydrogenase (NAD+): CW736_10690.
4-Amino-5-hydroxymethyl-2-methylpyrimidine diphosphate + 4-Methyl-5-(2-phosphooxyethyl)thiazole <=> Thiamin monophosphate. 4-Amino-5-hydroxymethyl-2-methylpyrimidine diphosphate + 4-Methyl-5-(2-phosphooxyethyl)thiazole <=> Diphosphate + Thiamin monophosphate (R03223, EC 2.5.1.3). Catalysed by thiamine-phosphate pyrophosphorylase: CW736_10775.
Canthaxanthin <=> Phoenicoxanthin. Canthaxanthin + 2 Reduced ferredoxin + H+ + Oxygen <=> Phoenicoxanthin + 2 Oxidized ferredoxin + H2O (R07568, EC 1.14.15.24). Catalysed by beta-carotene 3-hydroxylase: CW736_08195.
Phoenicoxanthin <=> Astaxanthin. Phoenicoxanthin + 2 Reduced ferredoxin + H+ + Oxygen <=> Astaxanthin + 2 Oxidized ferredoxin + H2O (R07572, EC 1.14.15.24). Catalysed by beta-carotene 3-hydroxylase: CW736_08195.
1,6-Anhydro-N-acetyl-beta-muramate <=> N-Acetylmuramic acid 6-phosphate. ATP + 1,6-Anhydro-N-acetyl-beta-muramate + H2O <=> ADP + N-Acetylmuramic acid 6-phosphate (R12755, EC 2.7.1.170). Catalysed by anhydro-N-acetylmuramic acid kinase: CW736_06605.
Prephenate <=> 3-(4-Hydroxyphenyl)pyruvate. Prephenate + NAD+ <=> 3-(4-Hydroxyphenyl)pyruvate + CO2 + NADH + H+ (R01728, EC 1.3.1.12). Catalysed by prephenate dehydrogenase: CW736_02545.
Succinate semialdehyde <=> Succinate. Succinate semialdehyde + NAD+ + H2O <=> Succinate + NADH + H+ (R00713, EC 1.2.1.16). Catalysed by succinate-semialdehyde dehydrogenase / glutarate-semialdehyde dehydrogenase: CW736_12605.
Succinate semialdehyde <=> Succinate. Succinate semialdehyde + NADP+ + H2O <=> Succinate + NADPH + H+ (R00714, EC 1.2.1.16, 1.2.1.79). Catalysed by succinate-semialdehyde dehydrogenase / glutarate-semialdehyde dehydrogenase: CW736_12605.
alpha-D-Glucose 6-phosphate <=> D-Glucose 1-phosphate. D-Glucose 1-phosphate <=> alpha-D-Glucose 6-phosphate (R00959, EC 5.4.2.2). Catalysed by phosphoglucomutase: CW736_12870.
L-Arogenate <=> L-Phenylalanine. L-Arogenate <=> L-Phenylalanine + H2O + CO2 (R00691, EC 4.2.1.51). Catalysed by prephenate dehydratase: CW736_02555.
L-Glutamate 5-semialdehyde <=> L-Glutamate. L-Glutamate 5-semialdehyde + NADP+ + H2O <=> L-Glutamate + NADPH + H+ (R13148, EC 1.2.1.88). Catalysed by 1-pyrroline-5-carboxylate dehydrogenase: pruA (CW736_06445).
D-Mannose 6-phosphate <=> 3-Deoxy-D-glycero-D-galacto-non-2-ulopyranosonate 9-phosphate. Phosphoenolpyruvate + D-Mannose 6-phosphate + H2O <=> 3-Deoxy-D-glycero-D-galacto-non-2-ulopyranosonate 9-phosphate + Orthophosphate (R11439, EC 2.5.1.132). Catalysed by sialic acid synthase: CW736_00515.
gamma-L-Glutamyl-L-cysteine <=> Glutathione. ATP + gamma-L-Glutamyl-L-cysteine + Glycine <=> ADP + Orthophosphate + Glutathione (R00497, EC 6.3.2.3). Catalysed by glutathione synthase: CW736_10385.
D-Glucose 1-phosphate <=> D-Glucose 6-phosphate (R08639, EC 5.4.2.2). Catalysed by phosphoglucomutase: CW736_12870.
Hexadecanoic acid <=> Palmitoyl-CoA. ATP + Hexadecanoic acid + CoA <=> AMP + Palmitoyl-CoA + Diphosphate (R01280, EC 6.2.1.3). Catalysed by long-chain-fatty-acid---CoA ligase: CW736_10070.
D-Ribose 5-phosphate <=> 5-Phospho-alpha-D-ribose 1-diphosphate. ATP + D-Ribose 5-phosphate <=> AMP + 5-Phospho-alpha-D-ribose 1-diphosphate (R01049, EC 2.7.6.1). Catalysed by ribose-phosphate pyrophosphokinase: CW736_05905.
2-Oxoadipate <=> Glutaryl-CoA. 2-Oxoadipate + CoA + NAD+ <=> Glutaryl-CoA + CO2 + NADH + H+ (R01933, EC 1.2.1.-). Catalysed by dihydrolipoyl dehydrogenase: lpdA; 2-oxoglutarate dehydrogenase E2 component (dihydrolipoamide succinyltransferase): CW736_00895, CW736_01465, CW736_03205.
Malonyl-[acyl-carrier protein] + Hexadecanoyl-[acp] <=> 3-Oxostearoyl-[acp]. Hexadecanoyl-[acp] + Malonyl-[acyl-carrier protein] <=> 3-Oxostearoyl-[acp] + Acyl-carrier protein + CO2 (R07762, EC 2.3.1.179, 2.3.1.41). Catalysed by 3-oxoacyl-[acyl-carrier-protein] synthase I: CW736_10860; 3-oxoacyl-[acyl-carrier-protein] synthase II: fabF, CW736_05245.
3-Oxostearoyl-[acp] <=> (3R)-3-Hydroxyoctadecanoyl-[acyl-carrier protein]. 3-Oxostearoyl-[acp] + NADPH + H+ <=> (3R)-3-Hydroxyoctadecanoyl-[acyl-carrier protein] + NADP+ (R07763, EC 1.1.1.100). Catalysed by 3-oxoacyl-[acyl-carrier protein] reductase: CW736_01850, fabG, CW736_11850, CW736_12175.
(3R)-3-Hydroxyoctadecanoyl-[acyl-carrier protein] <=> (2E)-Octadecenoyl-[acp]. (3R)-3-Hydroxyoctadecanoyl-[acyl-carrier protein] <=> (2E)-Octadecenoyl-[acp] + H2O (R07764, EC 2.3.1.-, 4.2.1.-). Catalysed by 3-hydroxyacyl-[acyl-carrier-protein] dehydratase: CW736_10870.
(2E)-Octadecenoyl-[acp] <=> Octadecanoyl-[acyl-carrier protein]. (2E)-Octadecenoyl-[acp] + NADH + H+ <=> Octadecanoyl-[acyl-carrier protein] + NAD+ (R07765, EC 1.3.1.9). Catalysed by enoyl-[acyl-carrier protein] reductase I: CW736_13730, CW736_13865; enoyl-[acyl-carrier protein] reductase II: CW736_00340.
Octanoic acid <=> [Lipoyl-carrier protein E2]-N6-octanoyl-L-lysine. ATP + Octanoic acid + Lipoyl-carrier protein E2 <=> [Lipoyl-carrier protein E2]-N6-octanoyl-L-lysine + AMP + Diphosphate (R12429, EC 6.3.1.20). Catalysed by lipoate---protein ligase: CW736_02095.
Links beta-Carotene and Zeaxanthin. beta-Carotene + 4 Reduced ferredoxin + 2 H+ + 2 Oxygen <=> Zeaxanthin + 4 Oxidized ferredoxin + 2 H2O (R09747, EC 1.14.15.24). Catalysed by beta-carotene 3-hydroxylase: CW736_08195.
CoA <=> Acyl-carrier protein. CoA + Apo-[acyl-carrier protein] <=> Adenosine 3',5'-bisphosphate + Acyl-carrier protein (R01625, EC 2.7.8.-). Catalysed by 4'-phosphopantetheinyl transferase: CW736_03855.
Acyl-carrier protein <=> Pantetheine 4'-phosphate. Acyl-carrier protein + H2O <=> Pantetheine 4'-phosphate + Apo-[acyl-carrier protein] (R01623, EC 3.1.4.14). Catalysed by acyl carrier protein phosphodiesterase: CW736_12380.
Hexadecanoyl-[acp] <=> Hexadecenoyl-[acyl-carrier protein]. Hexadecanoyl-[acp] + 2 Reduced ferredoxin + Oxygen + 2 H+ <=> Hexadecenoyl-[acyl-carrier protein] + 2 Oxidized ferredoxin + 2 H2O (R08161, EC 1.14.19.2). Catalysed by acyl-[acyl-carrier protein] desaturase: CW736_03500.
Acetoacetyl-CoA <=> Acetoacetate. Succinyl-CoA + Acetoacetate <=> Succinate + Acetoacetyl-CoA (R00410, EC 2.8.3.5). Catalysed by 3-oxoacid CoA-transferase subunit A: CW736_04555; 3-oxoacid CoA-transferase subunit B: CW736_04565.
Acetoacetyl-CoA <=> (S)-3-Hydroxybutanoyl-CoA. (S)-3-Hydroxybutanoyl-CoA + NADP+ <=> Acetoacetyl-CoA + NADPH + H+ (R01976, EC 1.1.1.157). Catalysed by 3-hydroxybutyryl-CoA dehydrogenase: CW736_00940, CW736_11225.
Propanoyl-CoA <=> Propanoyl phosphate. Propanoyl-CoA + Orthophosphate <=> Propanoyl phosphate + CoA (R00921, EC 2.3.1.8). Catalysed by phosphate acetyltransferase: CW736_08450.
Propanoyl-CoA <=> 2-Methylacetoacetyl-CoA. Propanoyl-CoA + Acetyl-CoA <=> CoA + 2-Methylacetoacetyl-CoA (R00927, EC 2.3.1.16). Catalysed by acetyl-CoA acyltransferase: CW736_09745.
2,5-Dichloro-4-oxohex-2-enedioate <=> 2,5-Dichloro-carboxymethylenebut-2-en-4-olide. 2,5-Dichloro-carboxymethylenebut-2-en-4-olide + H2O <=> 2,5-Dichloro-4-oxohex-2-enedioate (R06835, EC 3.1.1.45). Catalysed by carboxymethylenebutenolidase: CW736_12785.
L-Glutamate <=> L-Glutamine. L-Glutamine + H2O <=> L-Glutamate + Ammonia (R00256, EC 6.3.5.5). Catalysed by carbamoyl-phosphate synthase large subunit: CW736_12960; carbamoyl-phosphate synthase small subunit: CW736_07485.
2-Oxoglutaramate <=> 2-Oxoglutarate. 2-Oxoglutaramate + H2O <=> 2-Oxoglutarate + Ammonia (R00269, EC 3.5.1.3). Catalysed by omega-amidase: CW736_03625.
L-Glutamate <=> D-Glutamate (R00260, EC 5.1.1.3). Catalysed by glutamate racemase: murI (CW736_04960).
L-Glutamate <=> (S)-1-Pyrroline-5-carboxylate. (S)-1-Pyrroline-5-carboxylate + NAD+ + 2 H2O <=> L-Glutamate + NADH + H+ (R00707, EC 1.2.1.88). Catalysed by 1-pyrroline-5-carboxylate dehydrogenase: pruA.
(4R)-4-Hydroxy-2-oxoglutarate <=> L-erythro-4-Hydroxyglutamate. L-erythro-4-Hydroxyglutamate + 2-Oxoglutarate <=> (4R)-4-Hydroxy-2-oxoglutarate + L-Glutamate (R05052, EC 2.6.1.1). Catalysed by aspartate aminotransferase: CW736_06420, CW736_07170.
L-erythro-4-Hydroxyglutamate <=> L-1-Pyrroline-3-hydroxy-5-carboxylate. L-1-Pyrroline-3-hydroxy-5-carboxylate + NAD+ + 2 H2O <=> L-erythro-4-Hydroxyglutamate + NADH + H+ (R04444, EC 1.2.1.88). Catalysed by 1-pyrroline-5-carboxylate dehydrogenase: pruA.
L-erythro-4-Hydroxyglutamate <=> L-1-Pyrroline-3-hydroxy-5-carboxylate. L-1-Pyrroline-3-hydroxy-5-carboxylate + NADP+ + 2 H2O <=> L-erythro-4-Hydroxyglutamate + NADPH + H+ (R04445, EC 1.2.1.88). Catalysed by 1-pyrroline-5-carboxylate dehydrogenase: pruA.
L-erythro-4-Hydroxyglutamate <=> L-4-Hydroxyglutamate semialdehyde. L-erythro-4-Hydroxyglutamate + NADH + H+ <=> L-4-Hydroxyglutamate semialdehyde + NAD+ + H2O (R05051, EC 1.2.1.88). Catalysed by 1-pyrroline-5-carboxylate dehydrogenase: pruA.
